One subsystem of bin12.mdl (vicru93/Community-scale-metabolic-modelling-in-AD), a genome-scale metabolic model of an organism or community that the file does not name: 6 reactions and 9 genes.
The model file names no subsystems; reactions are grouped by the subsystem or pathway that their identifiers have in BiGG, VMH, KEGG or MetaCyc, so a group may be only a fragment of its pathway.

1. D-Fructose 1-phosphate D-glyceraldehyde-3-phosphate-lyase, EC 4.1.2.13
   D-fructose-1-phosphate <=> Glycerone-phosphate + D-Glyceraldehyde  (cytosol)
   Genes: g_CALWZE01_s_.CDS.1489 and g_CALWZE01_s_.CDS.1001_mRNA and g_CALWZE01_s_.CDS.1001 and g_CALWZE01_s_.CDS.1489_mRNA

2. L-fucose aldose-ketose-isomerase, EC 5.3.1.3, 5.3.1.25
   L-Fucose <=> L-Fuculose  (cytosol)
   Genes: g_CALWZE01_s_.CDS.43_mRNA and g_CALWZE01_s_.CDS.43

3. L-Rhamnose ketol-isomerase, EC 5.3.1.14
   L-Rhamnose <=> L-Rhamnulose  (cytosol)
   Genes: g_CALWZE01_s_.CDS.2246

4. L-Rhamnose ketol-isomerase, EC 5.3.1.14
   beta-L-Rhamnose <=> L-Rhamnulose  (cytosol)
   Genes: g_CALWZE01_s_.CDS.2246

5. L-Rhamnose ketol-isomerase, EC 5.3.1.14
   alpha-L-Rhamnose <=> L-Rhamnulose  (cytosol)
   Genes: g_CALWZE01_s_.CDS.2246

6. D-Mannose 6-phosphate 1,6-phosphomutase, EC 5.4.2.8
   D-mannose-6-phosphate <=> D-Mannose1-phosphate  (cytosol)
   Genes: g_CALWZE01_s_.CDS.743_mRNA and g_CALWZE01_s_.CDS.743

Genes: g_CALWZE01_s_.CDS.1489, g_CALWZE01_s_.CDS.1001_mRNA, g_CALWZE01_s_.CDS.1001, g_CALWZE01_s_.CDS.1489_mRNA, g_CALWZE01_s_.CDS.43_mRNA, g_CALWZE01_s_.CDS.43, g_CALWZE01_s_.CDS.2246, g_CALWZE01_s_.CDS.743_mRNA, g_CALWZE01_s_.CDS.743

Subsystem: Fructose and mannose metabolism